Pathway: Microbial metabolism in diverse environments - Legionella cherrii (part 2 of 2)
KEGG pathway lcj01120
Organism: Legionella cherrii (Prokaryotes > Bacteria > other Gammaproteobacteria > Legionella)
The steps and any description are KEGG's general ones. This genome's genes are matched to them by orthology.

Further reactions:
  4-Aminobutanoate <=> Succinate semialdehyde. 4-Aminobutanoate + 2-Oxoglutarate <=> Succinate semialdehyde + L-Glutamate (R01648, EC 2.6.1.19). Catalysed by 4-aminobutyrate aminotransferase / (S)-3-amino-2-methylpropionate transaminase / 5-aminovalerate transaminase: gabT, argD_2.
  L-Glutamate <=> L-Glutamyl-tRNA(Glu). tRNA(Glu) + L-Glutamate + ATP <=> L-Glutamyl-tRNA(Glu) + Diphosphate + AMP (R05578, EC 6.1.1.17). Catalysed by glutamyl-tRNA synthetase: gltX (NCTC11976_02647).
  L-Glutamyl-tRNA(Glu) <=> (S)-4-Amino-5-oxopentanoate. L-Glutamyl-tRNA(Glu) + NADPH + H+ <=> (S)-4-Amino-5-oxopentanoate + tRNA(Glu) + NADP+ (R04109, EC 1.2.1.70). Catalysed by glutamyl-tRNA reductase: hemA (NCTC11976_01303).
  (S)-4-Amino-5-oxopentanoate <=> 5-Aminolevulinate. 5-Aminolevulinate <=> (S)-4-Amino-5-oxopentanoate (R02272, EC 5.4.3.8). Catalysed by glutamate-1-semialdehyde 2,1-aminomutase: hemL (NCTC11976_02190).
  5-Aminolevulinate <=> Porphobilinogen. 2 5-Aminolevulinate <=> Porphobilinogen + 2 H2O (R00036, EC 4.2.1.24). Catalysed by porphobilinogen synthase: hemB (NCTC11976_01901).
  Porphobilinogen <=> Hydroxymethylbilane. 4 Porphobilinogen + H2O <=> Hydroxymethylbilane + 4 Ammonia (R00084, EC 2.5.1.61). Catalysed by hydroxymethylbilane synthase: hemC (NCTC11976_00286).
  Hydroxymethylbilane <=> Uroporphyrinogen III. Hydroxymethylbilane <=> Uroporphyrinogen III + H2O (R03165, EC 4.2.1.75). Catalysed by uroporphyrinogen-III synthase: hemD (NCTC11976_00287).
  Uroporphyrinogen III <=> Precorrin 2. 2 S-Adenosyl-L-methionine + Uroporphyrinogen III <=> 2 S-Adenosyl-L-homocysteine + Precorrin 2 (R03194, EC 2.1.1.107). Catalysed by uroporphyrin-III C-methyltransferase: hemX (NCTC11976_00288).
  3-Phospho-D-glycerate <=> 3-Phosphonooxypyruvate. 3-Phospho-D-glycerate + NAD+ <=> 3-Phosphonooxypyruvate + NADH + H+ (R01513, EC 1.1.1.95). Catalysed by D-3-phosphoglycerate dehydrogenase / 2-oxoglutarate reductase: serA (NCTC11976_01508).
  D-Fructose 6-phosphate <=> D-Fructose 1,6-bisphosphate. Diphosphate + D-Fructose 6-phosphate <=> Orthophosphate + D-Fructose 1,6-bisphosphate (R00764, EC 2.7.1.90). Catalysed by ATP-dependent phosphofructokinase / diphosphate-dependent phosphofructokinase: pfp.
  D-Ribose 5-phosphate <=> 5-Phospho-alpha-D-ribose 1-diphosphate. ATP + D-Ribose 5-phosphate <=> AMP + 5-Phospho-alpha-D-ribose 1-diphosphate (R01049, EC 2.7.6.1). Catalysed by ribose-phosphate pyrophosphokinase: prs_1 (NCTC11976_00204), prs_2 (NCTC11976_02182).
  L-Lysine <=> N6-Hydroxy-L-lysine. L-Lysine + Oxygen + NADPH + H+ <=> N6-Hydroxy-L-lysine + NADP+ + H2O (R00448, EC 1.14.13.59). Catalysed by lysine N6-hydroxylase: iucD (NCTC11976_01019).
  Hydrogen sulfide + O-Acetyl-L-serine <=> Acetate + L-Cysteine. O-Acetyl-L-serine + Hydrogen sulfide <=> L-Cysteine + Acetate (R00897, EC 2.5.1.47). Catalysed by cysteine synthase: cysK (NCTC11976_00733).
  L-Serine <=> 5,10-Methylenetetrahydromethanopterin. L-Serine + 5,6,7,8-Tetrahydromethanopterin <=> 5,10-Methylenetetrahydromethanopterin + Glycine + H2O (R09099, EC 2.1.2.1). Catalysed by glycine hydroxymethyltransferase: glyA.
  2-Phospho-D-glycerate <=> 3-Phospho-D-glycerate (R01518, EC 5.4.2.11, 5.4.2.12). Catalysed by 2,3-bisphosphoglycerate-dependent phosphoglycerate mutase: gpmA (NCTC11976_00536); 2,3-bisphosphoglycerate-independent phosphoglycerate mutase: gpmI (NCTC11976_03253).
  alpha-D-Glucose 6-phosphate <=> beta-D-Fructose 6-phosphate (R02740, EC 5.3.1.9). Catalysed by glucose-6-phosphate isomerase: pgi.
  Homogentisate <=> 4-Maleylacetoacetate. Homogentisate + Oxygen <=> 4-Maleylacetoacetate (R02519, EC 1.13.11.5). Catalysed by homogentisate 1,2-dioxygenase: hmgA (NCTC11976_01954).
  4-Maleylacetoacetate <=> 4-Fumarylacetoacetate (R03181, EC 5.2.1.2). Catalysed by maleylacetoacetate isomerase: NCTC11976_01347.
  4-Hydroxybenzoate <=> Phenol. 4-Hydroxybenzoate <=> Phenol + CO2 (R01238, EC 4.1.1.61). Catalysed by flavin prenyltransferase: ubiX (NCTC11976_00868).
  Formate <=> CO2. Formate + NAD+ <=> H+ + CO2 + NADH (R00519, EC 1.17.1.9). Catalysed by formate dehydrogenase: NCTC11976_02300.
  2,3-Dihydroxybenzoate <=> Catechol. 2,3-Dihydroxybenzoate <=> Catechol + CO2 (R00821, EC 4.1.1.46). Catalysed by 2,3-dihydroxybenzoate decarboxylase: NCTC11976_01414.
  S-(Hydroxymethyl)glutathione <=> S-Formylglutathione. S-(Hydroxymethyl)glutathione + NAD+ <=> S-Formylglutathione + NADH + H+ (R06983, EC 1.1.1.284). Catalysed by S-(hydroxymethyl)glutathione dehydrogenase / alcohol dehydrogenase: frmA (NCTC11976_03006).
  S-Formylglutathione <=> Formate. S-Formylglutathione + H2O <=> Formate + Glutathione (R00527, EC 3.1.2.12). Catalysed by S-formylglutathione hydrolase: frmC (NCTC11976_03005).
  4-Cresol <=> 4-Hydroxybenzaldehyde. 4-Cresol + 4 Oxidized azurin + H2O <=> 4-Hydroxybenzaldehyde + 4 Reduced azurin + 4 H+ (R02675, EC 1.17.9.1). Catalysed by 4-cresol dehydrogenase (hydroxylating) flavoprotein subunit: pchF (NCTC11976_00666).
  L-Aspartate 4-semialdehyde <=> (2S,4S)-4-Hydroxy-2,3,4,5-tetrahydrodipicolinate. L-Aspartate 4-semialdehyde + Pyruvate <=> (2S,4S)-4-Hydroxy-2,3,4,5-tetrahydrodipicolinate + H2O (R10147, EC 4.3.3.7). Catalysed by 4-hydroxy-tetrahydrodipicolinate synthase: dapA (NCTC11976_01377).
  3-Hydroxypimeloyl-CoA <=> 3-Oxopimeloyl-CoA. 3-Hydroxypimeloyl-CoA + NAD+ <=> 3-Oxopimeloyl-CoA + NADH + H+ (R05305, EC 1.1.1.35). Catalysed by 3-hydroxyacyl-CoA dehydrogenase / enoyl-CoA hydratase / 3-hydroxybutyryl-CoA epimerase: yfcX; 3-hydroxyacyl-CoA dehydrogenase: fadB_1.
  3-Oxopimeloyl-CoA <=> Glutaryl-CoA. 3-Oxopimeloyl-CoA + CoA <=> Glutaryl-CoA + Acetyl-CoA (R05586, EC 2.3.1.16). Catalysed by acetyl-CoA acyltransferase: fadA.
  Ammonia <=> L-Glutamine. ATP + L-Glutamate + Ammonia <=> ADP + Orthophosphate + L-Glutamine (R00253, EC 6.3.1.2). Catalysed by glutamine synthetase: puuA (NCTC11976_01905), glnA (NCTC11976_02476).
  Acrylic acid <=> Acrylamide. Acrylic acid + Ammonia <=> Acrylamide + H2O (R05551, EC 3.5.1.4). Catalysed by amidase: gatA_1 (NCTC11976_01805), nylA (NCTC11976_02304).
  D-Glucose 1-phosphate <=> UDP-glucose. UTP + D-Glucose 1-phosphate <=> Diphosphate + UDP-glucose (R00289, EC 2.7.7.9). Catalysed by UTP--glucose-1-phosphate uridylyltransferase: galU (NCTC11976_01682).
  O-Phospho-L-serine <=> L-Serine. O-Phospho-L-serine + H2O <=> L-Serine + Orthophosphate (R00582, EC 3.1.3.3). Catalysed by phosphoserine phosphatase: NCTC11976_01509.
  Ethanol <=> Acetaldehyde. Ethanol + NADP+ <=> Acetaldehyde + NADPH + H+ (R00746, EC 1.1.1.2). Catalysed by alcohol dehydrogenase (NADP+): yahK_1 (NCTC11976_01330).
  Ethanol <=> Acetaldehyde. Ethanol + NAD+ <=> Acetaldehyde + NADH + H+ (R00754, EC 1.1.1.1). Catalysed by S-(hydroxymethyl)glutathione dehydrogenase / alcohol dehydrogenase: frmA; alcohol dehydrogenase, propanol-preferring: adhT (NCTC11976_02215).
  D-Fructose 1-phosphate <=> Glycerone phosphate. D-Fructose 1-phosphate <=> Glycerone phosphate + D-Glyceraldehyde (R02568, EC 4.1.2.13). Catalysed by fructose-bisphosphate aldolase, class I: fda.
  beta-D-Glucose <=> D-Glucono-1,5-lactone. beta-D-Glucose + NAD+ <=> D-Glucono-1,5-lactone + NADH + H+ (R01520, EC 1.1.1.47). Catalysed by glucose 1-dehydrogenase: ycdF (NCTC11976_00901).
  beta-D-Glucose <=> D-Glucono-1,5-lactone. beta-D-Glucose + NADP+ <=> D-Glucono-1,5-lactone + NADPH + H+ (R01521, EC 1.1.1.47). Catalysed by glucose 1-dehydrogenase: ycdF.
  beta-D-Glucose <=> beta-D-Glucose 6-phosphate. ATP + beta-D-Glucose <=> ADP + beta-D-Glucose 6-phosphate (R01600, EC 2.7.1.2). Catalysed by glucokinase: glk (NCTC11976_00047).
  alpha-D-Glucose <=> alpha-D-Glucose 6-phosphate. ATP + alpha-D-Glucose <=> ADP + alpha-D-Glucose 6-phosphate (R01786, EC 2.7.1.2). Catalysed by glucokinase: glk.
  D-Glucose 1-phosphate <=> alpha-D-Glucose 6-phosphate (R00959, EC 5.4.2.2). Catalysed by phosphomannomutase / phosphoglucomutase: algC (NCTC11976_00158).
  myo-Inositol <=> 2,4,6/3,5-Pentahydroxycyclohexanone. myo-Inositol + NAD+ <=> 2,4,6/3,5-Pentahydroxycyclohexanone + NADH + H+ (R01183, EC 1.1.1.18). Catalysed by myo-inositol 2-dehydrogenase / D-chiro-inositol 1-dehydrogenase: iolG_1 (NCTC11976_00890).
  2,4,6/3,5-Pentahydroxycyclohexanone <=> 3D-3,5/4-Trihydroxycyclohexane-1,2-dione. 2,4,6/3,5-Pentahydroxycyclohexanone <=> 3D-3,5/4-Trihydroxycyclohexane-1,2-dione + H2O (R02782, EC 4.2.1.44). Catalysed by inosose dehydratase: iolE (NCTC11976_00893).
  3D-3,5/4-Trihydroxycyclohexane-1,2-dione <=> 5-Deoxy-D-glucuronate. 3D-3,5/4-Trihydroxycyclohexane-1,2-dione + H2O <=> 5-Deoxy-D-glucuronate (R08603, EC 3.7.1.22). Catalysed by 3D-(3,5/4)-trihydroxycyclohexane-1,2-dione acylhydrolase (decyclizing): iolD (NCTC11976_00892).
  2-Deoxy-5-keto-D-gluconic acid <=> 2-Deoxy-5-keto-D-gluconic acid 6-phosphate. 2-Deoxy-5-keto-D-gluconic acid + ATP <=> 2-Deoxy-5-keto-D-gluconic acid 6-phosphate + ADP (R05661, EC 2.7.1.92). Catalysed by 5-dehydro-2-deoxygluconokinase: iolCB (NCTC11976_00891).
  Benzoyl phosphate <=> Benzoate. Benzoyl phosphate + H2O <=> Benzoate + Orthophosphate (R01421, EC 3.6.1.7). Catalysed by acylphosphatase: yccX (NCTC11976_01834).
  Pyridoxamine <=> Pyridoxal. Pyridoxamine + H2O + Oxygen <=> Pyridoxal + Ammonia + Hydrogen peroxide (R01710, EC 1.4.3.5). Catalysed by pyridoxamine 5'-phosphate oxidase: pdxH_1 (NCTC11976_00210), pdxH_2 (NCTC11976_01726).
  Pyridoxine <=> Pyridoxal. Pyridoxine + Oxygen <=> Pyridoxal + Hydrogen peroxide (R01711, EC 1.4.3.5). Catalysed by pyridoxamine 5'-phosphate oxidase: pdxH_1, pdxH_2.
  Testosterone <=> Androstenedione. Testosterone + NAD+ <=> Androstenedione + NADH + H+ (R01836, EC 1.1.1.51). Catalysed by 3(or 17)beta-hydroxysteroid dehydrogenase: phaB_1 (NCTC11976_00397).
  Testosterone <=> Androstenedione. Testosterone + NADP+ <=> Androstenedione + NADPH + H+ (R01838, EC 1.1.1.51). Catalysed by 3(or 17)beta-hydroxysteroid dehydrogenase: phaB_1.
  N-Succinyl-LL-2,6-diaminoheptanedioate <=> LL-2,6-Diaminoheptanedioate. N-Succinyl-LL-2,6-diaminoheptanedioate + H2O <=> Succinate + LL-2,6-Diaminoheptanedioate (R02734, EC 3.5.1.18). Catalysed by succinyl-diaminopimelate desuccinylase: dapE_1 (NCTC11976_01629).
  LL-2,6-Diaminoheptanedioate <=> meso-2,6-Diaminoheptanedioate (R02735, EC 5.1.1.7). Catalysed by diaminopimelate epimerase: dapF (NCTC11976_01133).
  meso-2,6-Diaminoheptanedioate <=> L-Lysine. meso-2,6-Diaminoheptanedioate <=> L-Lysine + CO2 (R00451, EC 4.1.1.20). Catalysed by bifunctional diaminopimelate decarboxylase / aspartate kinase: lysAC_1, lysAC_2.
  2-Carboxy-2,5-dihydro-5-oxofuran-2-acetate <=> 2-Oxo-2,3-dihydrofuran-5-acetate. 2-Carboxy-2,5-dihydro-5-oxofuran-2-acetate <=> 2-Oxo-2,3-dihydrofuran-5-acetate + CO2 (R03470, EC 4.1.1.44). Catalysed by 4-carboxymuconolactone decarboxylase: NCTC11976_01412.
  D-Allose 6-phosphate <=> D-Allulose 6-phosphate (R09030, EC 5.3.1.6). Catalysed by ribose 5-phosphate isomerase B: rpiB.
  3-Hydroxy-3-(4-methylpent-3-en-1-yl)glutaryl-CoA <=> 7-Methyl-3-oxo-6-octenoyl-CoA. 3-Hydroxy-3-(4-methylpent-3-en-1-yl)glutaryl-CoA <=> 7-Methyl-3-oxo-6-octenoyl-CoA + Acetate (R08090, EC 4.1.3.4). Catalysed by hydroxymethylglutaryl-CoA lyase: mvaB (NCTC11976_01875).
  7-Methyl-3-oxo-6-octenoyl-CoA <=> 5-Methylhex-4-enoyl-CoA + Acetyl-CoA. 7-Methyl-3-oxo-6-octenoyl-CoA + CoA <=> 5-Methylhex-4-enoyl-CoA + Acetyl-CoA (R08091, EC 2.3.1.16). Catalysed by acetyl-CoA acyltransferase: fadA.
  (2E)-5-Methylhexa-2,4-dienoyl-CoA <=> 3-Hydroxy-5-methylhex-4-enoyl-CoA. (2E)-5-Methylhexa-2,4-dienoyl-CoA + H2O <=> 3-Hydroxy-5-methylhex-4-enoyl-CoA (R08093, EC 4.2.1.17). Catalysed by 3-hydroxyacyl-CoA dehydrogenase / enoyl-CoA hydratase / 3-hydroxybutyryl-CoA epimerase: yfcX.
  3-Hydroxy-5-methylhex-4-enoyl-CoA <=> 5-Methyl-3-oxo-4-hexenoyl-CoA. 3-Hydroxy-5-methylhex-4-enoyl-CoA + NAD+ <=> 5-Methyl-3-oxo-4-hexenoyl-CoA + NADH + H+ (R08094, EC 1.1.1.35). Catalysed by 3-hydroxyacyl-CoA dehydrogenase / enoyl-CoA hydratase / 3-hydroxybutyryl-CoA epimerase: yfcX.
  5-Methyl-3-oxo-4-hexenoyl-CoA <=> 3-Methylcrotonyl-CoA. 5-Methyl-3-oxo-4-hexenoyl-CoA + CoA <=> 3-Methylcrotonyl-CoA + Acetyl-CoA (R08095, EC 2.3.1.16). Catalysed by acetyl-CoA acyltransferase: fadA.
  O-Phospho-L-serine <=> 3-Phosphonooxypyruvate. O-Phospho-L-serine + 2-Oxoglutarate <=> 3-Phosphonooxypyruvate + L-Glutamate (R04173, EC 2.6.1.52). Catalysed by phosphoserine aminotransferase: serC (NCTC11976_02417).
  2,3,4,5-Tetrahydrodipicolinate <=> (2S,4S)-4-Hydroxy-2,3,4,5-tetrahydrodipicolinate. 2,3,4,5-Tetrahydrodipicolinate + NAD+ + H2O <=> (2S,4S)-4-Hydroxy-2,3,4,5-tetrahydrodipicolinate + NADH + H+ (R04198, EC 1.17.1.8). Catalysed by 4-hydroxy-tetrahydrodipicolinate reductase: dapB (NCTC11976_00498).
  2,3,4,5-Tetrahydrodipicolinate <=> (2S,4S)-4-Hydroxy-2,3,4,5-tetrahydrodipicolinate. 2,3,4,5-Tetrahydrodipicolinate + NADP+ + H2O <=> (2S,4S)-4-Hydroxy-2,3,4,5-tetrahydrodipicolinate + NADPH + H+ (R04199, EC 1.17.1.8). Catalysed by 4-hydroxy-tetrahydrodipicolinate reductase: dapB.
  2,3,4,5-Tetrahydrodipicolinate <=> N-Succinyl-2-L-amino-6-oxoheptanedioate. Succinyl-CoA + 2,3,4,5-Tetrahydrodipicolinate + H2O <=> CoA + N-Succinyl-2-L-amino-6-oxoheptanedioate (R04365, EC 2.3.1.117). Catalysed by 2,3,4,5-tetrahydropyridine-2,6-dicarboxylate N-succinyltransferase: dapD (NCTC11976_01630).
  N-Succinyl-LL-2,6-diaminoheptanedioate <=> N-Succinyl-2-L-amino-6-oxoheptanedioate. N-Succinyl-LL-2,6-diaminoheptanedioate + 2-Oxoglutarate <=> N-Succinyl-2-L-amino-6-oxoheptanedioate + L-Glutamate (R04475, EC 2.6.1.17). Catalysed by acetylornithine/N-succinyldiaminopimelate aminotransferase: argD_1 (NCTC11976_00712).
  Chloroacetaldehyde <=> Chloroacetic acid. Chloroacetaldehyde + NAD+ + H2O <=> Chloroacetic acid + NADH + H+ (R05286, EC 1.2.1.3). Catalysed by aldehyde dehydrogenase (NAD+): ywdH.
  Chloroacetic acid <=> Glycolate. Chloroacetic acid + H2O <=> Glycolate + Hydrochloric acid (R05287, EC 3.8.1.2). Catalysed by 2-haloacid dehalogenase: yjjG (NCTC11976_02253).
  trans-3-Chloro-2-propene-1-ol <=> trans-3-Chloroallyl aldehyde. trans-3-Chloro-2-propene-1-ol + NAD+ <=> trans-3-Chloroallyl aldehyde + NADH + H+ (R05233, EC 1.1.1.1). Catalysed by S-(hydroxymethyl)glutathione dehydrogenase / alcohol dehydrogenase: frmA; alcohol dehydrogenase, propanol-preferring: adhT.
  trans-3-Chloroallyl aldehyde <=> trans-3-Chloroacrylic acid. trans-3-Chloroallyl aldehyde + H2O <=> trans-3-Chloroacrylic acid + 2 H+ (R05237, EC 1.2.1.3). Catalysed by aldehyde dehydrogenase (NAD+): ywdH.
  cis-3-Chloro-2-propene-1-ol <=> cis-3-Chloroallyl aldehyde. cis-3-Chloro-2-propene-1-ol + NAD+ <=> cis-3-Chloroallyl aldehyde + NADH + H+ (R05234, EC 1.1.1.1). Catalysed by S-(hydroxymethyl)glutathione dehydrogenase / alcohol dehydrogenase: frmA; alcohol dehydrogenase, propanol-preferring: adhT.
  cis-3-Chloroallyl aldehyde <=> cis-3-Chloroacrylic acid. cis-3-Chloroallyl aldehyde + H2O <=> cis-3-Chloroacrylic acid + 2 H+ (R05238, EC 1.2.1.3). Catalysed by aldehyde dehydrogenase (NAD+): ywdH.
  Benzoylacetyl-CoA <=> Benzoyl-CoA. Benzoylacetyl-CoA + CoA <=> Benzoyl-CoA + Acetyl-CoA (R05506, EC 2.3.1.16). Catalysed by acetyl-CoA acyltransferase: fadA.
  1-Hydroxymethylnaphthalene <=> 1-Naphthaldehyde. 1-Hydroxymethylnaphthalene + NAD+ <=> 1-Naphthaldehyde + NADH + H+ (R06917, EC 1.1.1.1). Catalysed by S-(hydroxymethyl)glutathione dehydrogenase / alcohol dehydrogenase: frmA; alcohol dehydrogenase, propanol-preferring: adhT.
  (2-Naphthyl)methanol <=> 2-Naphthaldehyde. (2-Naphthyl)methanol + NAD+ <=> 2-Naphthaldehyde + NADH + H+ (R06927, EC 1.1.1.1). Catalysed by S-(hydroxymethyl)glutathione dehydrogenase / alcohol dehydrogenase: frmA; alcohol dehydrogenase, propanol-preferring: adhT.
  2-Phenylacetamide <=> Phenylacetic acid. 2-Phenylacetamide + H2O <=> Phenylacetic acid + Ammonia (R02540, EC 3.5.1.4). Catalysed by amidase: gatA_1, nylA.
  Benzamide <=> Benzoate. Benzamide + H2O <=> Benzoate + Ammonia (R05590, EC 3.5.1.4). Catalysed by amidase: gatA_1, nylA.
  Trinitrotoluene <=> 4-Hydroxylamino-2,6-dinitrotoluene. Trinitrotoluene + 2 NADPH + 2 H+ <=> 4-Hydroxylamino-2,6-dinitrotoluene + 2 NADP+ + H2O (R08014, EC 1.-.-.-). Catalysed by N-ethylmaleimide reductase: nemA (NCTC11976_01520).
  Trinitrotoluene <=> 4-Hydroxylamino-2,6-dinitrotoluene. Trinitrotoluene + 2 NADH + 2 H+ <=> 4-Hydroxylamino-2,6-dinitrotoluene + 2 NAD+ + H2O (R08017, EC 1.-.-.-). Catalysed by N-ethylmaleimide reductase: nemA.
  Trinitrotoluene <=> 2-Hydroxylamino-4,6-dinitrotoluene. Trinitrotoluene + 2 NADH + 2 H+ <=> 2-Hydroxylamino-4,6-dinitrotoluene + 2 NAD+ + H2O (R08042, EC 1.-.-.-). Catalysed by N-ethylmaleimide reductase: nemA.
  L-Fucose <=> L-Fucono-1,5-lactone. L-Fucose + NAD+ <=> L-Fucono-1,5-lactone + NADH + H+ (R08926, EC 1.1.1.122). Catalysed by D-threo-aldose 1-dehydrogenase: pld1 (NCTC11976_01732).
  1D-chiro-Inositol <=> 1-Keto-D-chiro-inositol. 1D-chiro-Inositol + NAD+ <=> 1-Keto-D-chiro-inositol + NADH + H+ (R09951, EC 1.1.1.369). Catalysed by myo-inositol 2-dehydrogenase / D-chiro-inositol 1-dehydrogenase: iolG_1.
  Epiandrosterone <=> 5alpha-Androstane-3,17-dione. Epiandrosterone + NAD+ <=> 5alpha-Androstane-3,17-dione + NADH + H+ (R09956, EC 1.1.1.51). Catalysed by 3(or 17)beta-hydroxysteroid dehydrogenase: phaB_1.
  Dehydroepiandrosterone <=> 5-Androstene-3,17-dione. Dehydroepiandrosterone + NAD+ <=> 5-Androstene-3,17-dione + NADH + H+ (R09957, EC 1.1.1.51). Catalysed by 3(or 17)beta-hydroxysteroid dehydrogenase: phaB_1.
  2,4-Dimethylphenol <=> 4-Hydroxy-3-methylbenzaldehyde. 2,4-Dimethylphenol + 4 Oxidized azurin + H2O <=> 4-Hydroxy-3-methylbenzaldehyde + 4 Reduced azurin + 4 H+ (R11194, EC 1.17.9.1). Catalysed by 4-cresol dehydrogenase (hydroxylating) flavoprotein subunit: pchF.
  3,24-Dioxocholest-4-en-26-oyl-CoA <=> 3-Oxochol-4-en-24-oyl-CoA. 3,24-Dioxocholest-4-en-26-oyl-CoA + CoA <=> 3-Oxochol-4-en-24-oyl-CoA + Propanoyl-CoA (R13467, EC 2.3.1.16). Catalysed by acetyl-CoA acyltransferase: fadA.
  3,22-Dioxochol-4-en-24-oyl-CoA <=> 3-Oxopregnene-20-carboxyl-CoA. 3,22-Dioxochol-4-en-24-oyl-CoA + CoA <=> 3-Oxopregnene-20-carboxyl-CoA + Acetyl-CoA (R13471, EC 2.3.1.16). Catalysed by acetyl-CoA acyltransferase: fadA.
  3-[(3aS,4S,5R,7aS)-5-Hydroxy-7a-methyl-1-oxooctahydro-1H-inden-4-yl]-3-oxopropanoyl-CoA <=> (3aS,4S,5R,7aS)-5-Hydroxy-7a-methyl-1-oxooctahydro-1H-indene-4-carboxyl-CoA + Acetyl-CoA. 3-[(3aS,4S,5R,7aS)-5-Hydroxy-7a-methyl-1-oxooctahydro-1H-inden-4-yl]-3-oxopropanoyl-CoA + CoA <=> (3aS,4S,5R,7aS)-5-Hydroxy-7a-methyl-1-oxooctahydro-1H-indene-4-carboxyl-CoA + Acetyl-CoA (R13479, EC 2.3.1.16). Catalysed by acetyl-CoA acyltransferase: fadA.
  9-Carboxy-6-methyl-3,7-dioxononanoyl-CoA <=> 7-Carboxy-4-methyl-5-oxoheptanoyl-CoA. 9-Carboxy-6-methyl-3,7-dioxononanoyl-CoA + CoA <=> 7-Carboxy-4-methyl-5-oxoheptanoyl-CoA + Acetyl-CoA (R13483, EC 2.3.1.16). Catalysed by acetyl-CoA acyltransferase: fadA.

Other genes on the map:
  NCTC11976_01713: Uncharacterised protein [K15481]
  NCTC11976_02212: Uncharacterised protein [K15481]
  NCTC11976_02718: coiled coil protein [K15481]

Modules complete in this genome:
  Entner-Doudoroff pathway, glucose-6P => glyceraldehyde-3P + pyruvate (M00008)
  Phosphate acetyltransferase-acetate kinase pathway, acetyl-CoA => acetate (M00579)
  CAM (Crassulacean acid metabolism), dark (M00168)
  Methylcitrate cycle (M00982)
